One subsystem of HOT1A3_DRAM_genome_annotated_KO_2023_05_03_10_00_30_gapfill_model_SEED_model (wosnat/HOT1A3-model), a genome-scale metabolic model of an organism or community that the file does not name: 3 reactions and 3 genes.
The model file names no subsystems; reactions are grouped by the subsystem or pathway that their identifiers have in BiGG, VMH, KEGG or MetaCyc, so a group may be only a fragment of its pathway.

- ATP + Glycerol → ADP + H+ + Glycerol-3-phosphate in the cytosol_0. ATP:glycerol 3-phosphotransferase (EC 2.7.1.30), encoded by ACZ81_RS01015.
- H+ + Glycerol-3-phosphate + Acyl-CoA → CoA + 1-Acyl-sn-glycerol 3-phosphate in the cytosol_0. acyl-CoA:sn-glycerol-3-phosphate 1-O-acyltransferase (EC 2.3.1.15), encoded by ACZ81_RS19590.
- H2O + DGDG ⇌ Galactose + MGDG in the cytosol_0. Digalactosyl-diacylglycerol galactohydrolase (EC 3.2.1.22), encoded by ACZ81_RS01000.

Genes: ACZ81_RS01015, ACZ81_RS19590, ACZ81_RS01000

Subsystem: Glycerolipid metabolism